Cardiolipin Biosynthesis CL(a-13:0/i-17:0/i-21:0/i-15:0) (SMP0047147, PW048053)

Organism: Homo sapiens
Category: Disease

Description:
Cardiolipin (CL) is an important component of the inner mitochondrial membrane where it constitutes about 20% of the total lipid composition. It is essential for the optimal function of numerous enzymes that are involved in mitochondrial energy metabolism. (Wikipedia) Cardiolipin biosynthesis occurs mainly in the mitochondria, but there also exists an alternative synthesis route for CDP-diacylglycerol that takes place in the endoplasmic reticulum. This second route may supplement this pathway. All membrane-localized enzymes are coloured dark green in the image. First, dihydroxyacetone phosphate (or glycerone phosphate) from glycolysis is used by the cytosolic enzyme glycerol-3-phosphate dehydrogenase [NAD(+)] to synthesize sn-glycerol 3-phosphate. Second, the mitochondrial outer membrane enzyme glycerol-3-phosphate acyltransferase esterifies an acyl-group to the sn-1 position of sn-glycerol 3-phosphate to form 1-acyl-sn-glycerol 3-phosphate (lysophosphatidic acid or LPA). Third, the enzyme 1-acyl-sn-glycerol-3-phosphate acyltransferase converts LPA into phosphatidic acid (PA or 1,2-diacyl-sn-glycerol 3-phosphate) by esterifying an acyl-group to the sn-2 position of the glycerol backbone. PA is then transferred to the inner mitochondrial membrane to continue cardiolipin synthesis. Fourth, magnesium-dependent phosphatidate cytidylyltransferase catalyzes the conversion of PA into CDP-diacylglycerol. Fifth, CDP-diacylglycerol--glycerol-3-phosphate 3-phosphatidyltransferase synthesizes phosphatidylglycerophosphate (PGP). Sixth, phosphatidylglycerophosphatase and protein-tyrosine phosphatase dephosphorylates PGP to form phosphatidylglycerol (PG). Last, cardiolipin synthase catalyzes the synthesis of cardiolipin by transferring a phosphatidyl group from a second CDP-diacylglycerol to PG. It requires a divalent metal cation cofactor. Newly synthesized cardiolipins undergo remodeling, a process carried out by the enzyme tafazzin. A mutated tafazzin gene disrupts this post-synthetic remodeling and causes Barth syndrome (BTHS), an X-linked human disease (PMID: 16973164). BTHS patients seem to lack acyl specificity and consequently, many potential cardiolipin species can exist (PMID: 16226238).

Steps:
1. NADH + Dihydroxyacetone phosphate + Hydrogen Ion => NAD + Glycerol 3-phosphate; catalysed by Glycerol-3-phosphate dehydrogenase [NAD(+)], cytoplasmic (GPD1)
2. Anteisotridecanoyl-CoA + Glycerol 3-phosphate => Coenzyme A + LPA(a-13:0/0:0); catalysed by Glycerol-3-phosphate acyltransferase 1, mitochondrial (GPAM)
3. Isoheptadecanoyl-CoA + LPA(a-13:0/0:0) => Coenzyme A + PA(a-13:0/i-17:0); catalysed by 1-acyl-sn-glycerol-3-phosphate acyltransferase epsilon (AGPAT5)
4. Cytidine triphosphate + PA(a-13:0/i-17:0) => CDP-DG(a-13:0/i-17:0) + Pyrophosphate; catalysed by Phosphatidate cytidylyltransferase 2 (CDS2); EC 2.7.7.41
5. CDP-DG(a-13:0/i-17:0) + Glycerol 3-phosphate => Cytidine monophosphate + PGP(a-13:0/i-17:0); catalysed by CDP-diacylglycerol--glycerol-3-phosphate 3-phosphatidyltransferase, mitochondrial (PGS1); EC 2.7.8.5
6. Water + PGP(a-13:0/i-17:0) => Phosphate + PG(a-13:0/i-17:0); catalysed by Phosphatidylglycerophosphatase and protein-tyrosine phosphatase 1 (PTPMT1)
7. CDP-DG(i-21:0/i-15:0) + PG(a-13:0/i-17:0) => Cytidine monophosphate + CL(a-13:0/i-17:0/i-21:0/i-15:0); catalysed by Cardiolipin synthase (CRLS1)

Linked pathways:
Glycolysis via Dihydroxyacetone phosphate

Proteins:
Phosphatidate cytidylyltransferase 2 (CDS2, O95674); Cardiolipin synthase (CRLS1, Q9UJA2); CDP-diacylglycerol--glycerol-3-phosphate 3-phosphatidyltransferase, mitochondrial (PGS1, Q32NB8); Glycerol-3-phosphate acyltransferase 1, mitochondrial (GPAM, Q9HCL2); Glycerol-3-phosphate dehydrogenase [NAD(+)], cytoplasmic (GPD1, P21695); Phosphatidylglycerophosphatase and protein-tyrosine phosphatase 1 (PTPMT1, Q8WUK0); 1-acyl-sn-glycerol-3-phosphate acyltransferase epsilon (AGPAT5, Q9NUQ2)

Metabolites:
Anteisotridecanoyl-CoA; CDP-DG(a-13:0/i-17:0); CDP-DG(i-21:0/i-15:0); CL(a-13:0/i-17:0/i-21:0/i-15:0); Coenzyme A; Cytidine monophosphate; Cytidine triphosphate; Dihydroxyacetone phosphate; Glycerol 3-phosphate; Hydrogen Ion; Isoheptadecanoyl-CoA; LPA(a-13:0/0:0); NAD; NADH; PA(a-13:0/i-17:0); PG(a-13:0/i-17:0); PGP(a-13:0/i-17:0); Phosphate; Pyrophosphate; Water

References:
PMID 16678169, PMID 21173190, PMID 22409430, PMID 18238778, PMID 16460752, PMID 24549054, PMID 7772607, PMID 14702039, PMID 17974005